A KEGG organism pathway
Organism: Bacillus cereus FT9 (Prokaryotes > Bacteria > Bacilli > Bacillus)
Projected from a reference pathway through KEGG orthologs, so not all of it need apply to this organism.

Genes
BcrFT9_02757: exonuclease, DNA polymerase III, epsilon subunit [K02342; EC 2.7.7.7]
BcrFT9_02944: DNA polymerase III alpha subunit [K03763; EC 2.7.7.7]
BcrFT9_00022: DNA polymerase III subunits gamma and tau [K02343; EC 2.7.7.7]
BcrFT9_00035: DNA polymerase III delta prime subunit [K02341; EC 2.7.7.7]
BcrFT9_03401: DNA polymerase III, delta subunit [K02340; EC 2.7.7.7]
BcrFT9_00002: DNA polymerase III beta subunit [K02338; EC 2.7.7.7]
BcrFT9_02117: DNA polymerase III beta subunit [K02338; EC 2.7.7.7]
BcrFT9_04404: replicative DNA helicase [K02314; EC 5.6.2.3]
BcrFT9_00834: Replicative DNA helicase [K02314; EC 5.6.2.3]
BcrFT9_03374: DNA primase [K02316; EC 2.7.7.101]
BcrFT9_04409: single-stranded DNA-binding protein [K03111]
BcrFT9_01345: RNase H [K03469; EC 3.1.26.4]
BcrFT9_01348: hypothetical protein [K03469; EC 3.1.26.4]
BcrFT9_02962: Ribonuclease HII [K03470; EC 3.1.26.4]
BcrFT9_03604: ribonuclease HIII [K03471; EC 3.1.26.4]
BcrFT9_03634: DNA polymerase I [K02335; EC 2.7.7.7]
BcrFT9_00318: NAD-dependent DNA ligase LigA [K01972; EC 6.5.1.2]

The pathway described above: DNA replication - Bacillus cereus FT9
KEGG pathway bcef03030
Class: Genetic Information Processing > Replication and repair
